D-Glutamine and D-glutamate metabolism in Limosilactobacillus coleohominis DSM 14060
Subsystem of Lactobacillus coleohominis DSM 14060 (Tjmoutinho/Lactobacillus), a genome-scale metabolic model of Limosilactobacillus coleohominis DSM 14060. It holds 3 reactions and 6 genes.
The model file names no subsystems; reactions are grouped by the subsystem or pathway that their identifiers have in BiGG, VMH, KEGG or MetaCyc, so a group may be only a fragment of its pathway.

1. glutamate racemase (rxn00193_c), EC 5.1.1.3
   L-Glutamate <=> D-Glutamate  (cytosol)
   Genes: 887896_._3_._peg_._1083 or (887896_._3_._peg_._1678 or 887896_._3_._peg_._1679 or 887896_._3_._peg_._2247)

2. UDP-N-acetylmuramoyl-L-alanine:D-glutamate ligase(ADP-forming) (rxn02008_c), EC 6.3.2.9
   ATP + D-Glutamate + UDP-N-acetylmuramoyl-L-alanine => ADP + Phosphate + H+ + UDP-N-acetylmuramoyl-L-alanyl-D-glutamate  (cytosol)
   Genes: 887896_._3_._peg_._678 or 887896_._3_._peg_._679

3. UDP-N-acetylmuramate:L-alanine ligase (ADP-forming) (rxn02286_c), EC 6.3.2.8
   ATP + L-Alanine + UDP-MurNAc => ADP + Phosphate + H+ + UDP-N-acetylmuramoyl-L-alanine  (cytosol)